Cysteine and methionine metabolism in Blautia coccoides == Blautia producta (metagenomic species pangenome msp_0180)
Subsystem of Gut microbiome atlas model msp_0180, a genome-scale metabolic model of Blautia coccoides == Blautia producta (metagenomic species pangenome msp_0180). It holds 27 reactions.
The model file names no subsystems; reactions are grouped by the subsystem or pathway that their identifiers have in BiGG, VMH, KEGG or MetaCyc, so a group may be only a fragment of its pathway.

reaction | equation | compartment | EC | gene rule | PMID
serine O-acetyltransferase | Acetyl-CoA + L-Serine → CoA + O-Acetyl-L-serine | cytosol | 2.3.1.30 | - | -
O3-Acetyl-L-serine acetate-lyase (adding hydrogen sulfide) | H2S + O-Acetyl-L-serine → Acetate + H+ + L-Cysteine | cytosol | 2.5.1.47, 2.5.1.65, 4.2.99.8 | - | -
O-Acetyl-L-homoserine succinate-lyase (adding cysteine) | L-Cysteine + O-Acetyl-L-homoserine ⇌ Acetate + Cystathionine | cytosol | 2.5.1.49, 4.2.99.9 | - | -
L-Cysteine L-homocysteine-lyase (deaminating) | H2O + L-Cysteine → NH3 + Pyruvate + H2S | cytosol | 4.1.99.1, 4.4.1.1, 4.4.1.8 | - | -
L-Cystine Lysteine-lyase (deaminating) | H2O + L-Cystine ⇌ NH3 + Pyruvate + Thiocysteine | cytosol | 4.4.1.1, 4.4.1.8 | - | -
3-sulfolactate bisulfite-lyase | 3-Sulfolactate ⇌ Pyruvate + Sulfite | cytosol | 4.4.1.24 | - | -
O-Acetyl-L-homoserine acetate-lyase (adding methanethiol) | H2S + O-Acetyl-L-homoserine → Acetate + H+ + Homocysteine | cytosol | 2.5.1.49, 4.2.99.8, 4.2.99.10 | - | -
5-Methyltetrahydrofolate:L-homocysteine S-methyltransferase | 5-Methyltetrahydrofolate + Homocysteine → L-Methionine + Tetrahydrofolate | cytosol | 2.1.1.13, 2.1.1.14 | - | -
ATP:L-methione S-adenosyltransferase | H2O + ATP + L-Methionine ⇌ Phosphate + PPi + S-Adenosyl-L-methionine | cytosol | 2.5.1.6 | - | -
S-Adenosyl-L-methionine:DNA (cytosine-5-)-methyltransferase | S-Adenosyl-L-methionine + DNA cytosine → S-Adenosyl-homocysteine + H+ + DNA 5-methylcytosine | cytosol | 2.1.1.37 | - | -
S-Adenosyl-L-homocysteine homocysteinylribohydrolase | H2O + S-Adenosyl-homocysteine ⇌ Adenine + S-Ribosylhomocysteine | cytosol | 3.2.2.9 | - | -
Methylthioadenosine methylthioribohydrolase | H2O + 5-Methylthioadenosine ⇌ Adenine + 5-Methylthio-D-ribose | cytosol | 3.2.2.16, 3.2.2.9 | - | -
L-Methionine methanethiol-lyase (deaminating) | H2O + L-Methionine ⇌ NH3 + 2-Oxobutyrate + MTTL | cytosol | 4.4.1.11 | - | -
5-Methyltetrahydropteroyltri-L-glutamate:L-homocysteine | 5-Methyltetrahydropteroyltri-L-glutamate + Homocysteine → L-Methionine + Tetrahydropteroyltri-L-glutamate | cytosol | 2.1.1.14 | - | -
L-Cysteine:2-oxoglutarate aminotransferase | 2-Oxoglutarate + L-Cysteine ⇌ L-Glutamate + Mercaptopyruvate | cytosol | 2.6.1.3, 2.6.1.1 | - | -
L-Cysteate:2-oxoglutarate aminotransferase | 2-Oxoglutarate + L-Cysteate ⇌ L-Glutamate + 3-Sulfopyruvate | cytosol | 2.6.1.1 | - | -
3-Sulfino-L-alanine:2-oxoglutarate aminotransferase | L-Glutamate + 3-Sulfinopyruvate → 2-Oxoglutarate + 3-Sulfinoalanine | cytosol | 2.6.1.1 | - | -
(R)-2-hydroxyacid:NAD+ oxidoreductase | NADH + H+ + 3-Sulfopyruvate → NAD + (2R)-3-Sulfolactate | cytosol | 1.1.1.272 | - | -
3-Mercaptolactate:NAD+ oxidoreductase | NADH + H+ + Mercaptopyruvate → NAD + 3-Mercaptolactate | cytosol | 1.1.1.27 | - | -
L-Serine hydro-lyase (deaminating) | L-Serine ⇌ H2O + Dehydroalanine | cytosol | 4.3.1.17 | - | -
Acetyl-CoA:L-homoserine O-acetyltransferase | Acetyl-CoA + L-Homoserine → CoA + O-Acetyl-L-homoserine | cytosol | 2.3.1.31 | - | -
O-Acetyl-L-homoserine acetate-lyase (adding methanethiol) | H2S2O3 + O-Acetyl-L-homoserine + trdrd → Acetate + Sulfite + Homocysteine + trdox | cytosol | 2.5.1.49 | - | -
Succinyl-CoA:L-homoserine O-succinyltransferase | Succinyl-CoA + L-Homoserine → CoA + O-Succinyl-L-homoserine | cytosol | 2.3.1.46 | - | -
D-Cysteine sulfide-lyase (deaminating) | H2O + D-Cysteine → NH3 + Pyruvate + H2S | cytosol | 4.4.1.15 | - | -
S-Adenosylmethioninamine:putrescine 3-aminopropyltransferase | Putrescine + S-Adenosylmethioninamine → H+ + 5-Methylthioadenosine + Spermidine | cytosol | 2.5.1.16 | - | -
S-Adenosylmethioninamine:putrescine 3-aminopropyltransferase | Spermidine + S-Adenosylmethioninamine → H+ + 5-Methylthioadenosine + Spermine | cytosol | 2.5.1.16, 2.5.1.22 | - | -
L-cysteate bisulfite-lyase (deaminating) | H2O + L-Cysteate → NH3 + Pyruvate + Sulfite | cytosol | 4.4.1.25 | - | -